Organism: Saccharomyces cerevisiae
Category: Metabolite Pathway / Metabolic

Steps:
1. Hydrogen Ion + Glycerone phosphate + NADPH => NADP + Glycerol 3-phosphate
2. (2E)-Hexadecenoyl-CoA + Glycerol 3-phosphate => Coenzyme A + 1-palmitoylglycerol 3-phosphate; catalysed by Glycerol-3-phosphate O-acyltransferase (GPT2, SCT1)
3. Palmityl-CoA + 1-palmitoylglycerol 3-phosphate => Coenzyme A + PA(10:0/16:1(9Z)); catalysed by oleoyl-CoA: lysophosphatidate acyltransferase (LOA1, ALE1, TGL4, SLC1, TGL5)
4. Transport: PA(10:0/16:1(9Z)) [Mitochondrial Outer Membrane] => PA(10:0/16:1(9Z)) [Inner Membrane]; transporter: Ups1/Mdm35p heterodimer (UPS1, MDM35)
5. Transport: PA(10:0/16:1(9Z)) [Endoplasmic Reticulum] => PA(10:0/16:1(9Z)) [Mitochondrial Outer Membrane]; transporter: ERMES COMPLEX (MMM1, MDM12, MDM10, MDM34)
6. PA(10:0/16:1(9Z)) + Cytidine triphosphate + Hydrogen Ion => CDP-DG(10:0/16:1(9Z)) + Pyrophosphate; catalysed by Phosphatidate cytidylyltransferase (CDS1, TAM41); EC 2.7.7.41
7. CDP-DG(10:0/16:1(9Z)) + Glycerol 3-phosphate => Cytidine monophosphate + PGP(16:0/16:0) + Hydrogen Ion; catalysed by CDP-diacylglycerol--glycerol-3-phosphate 3-phosphatidyltransferase (PGS1); EC 2.7.8.5
8. Water + PGP(16:0/16:0) => PG(16:0/16:0) + Phosphate; catalysed by Phosphatidylglycerophosphatase GEP4, mitochondrial (GEP4); EC 3.1.3.27
9. PG(16:0/16:0) + CDP-DG(18:1(11Z)/22:0) => Cytidine monophosphate + CL(10:0/16:1(9Z)/18:1(11Z)/22:0) + Hydrogen Ion; catalysed by Cardiolipin synthase (CMP-forming) (CRD1); EC 2.7.8.41
10. CL(10:0/16:1(9Z)/18:1(11Z)/22:0) => CL(10:0/16:1(9Z)/18:1(11Z)/22:0) (the change is not specified)
11. CL(10:0/16:1(9Z)/18:1(11Z)/22:0) => 1-MLCL(0:0/16:0/16:0/16:0); catalysed by lipase Cldp1 (CENPK1137D_3078)
12. 1-MLCL(0:0/16:0/16:0/16:0) => 2-MLCL(16:0/16:0/16:0/0:0)
13. 2-MLCL(16:0/16:0/16:0/0:0) => 2-MLCL(16:0/16:0/16:0/0:0) (the change is not specified)
14. 2-MLCL(16:0/16:0/16:0/0:0) => CL(10:0/16:1(9Z)/18:1(11Z)/22:0); catalysed by transacylase Taz1p (CENPK1137D_1833)

Proteins:
Glycerol-3-phosphate O-acyltransferase 2 (GPT2, P36148); Glycerol-3-phosphate O-acyltransferase 1 (SCT1, P32784); acyl-CoA:lyso-phospholipid acyltransferase (ALE1, Q08548); Probable 1-acyl-sn-glycerol-3-phosphate acyltransferase (SLC1, P33333); Lipase 4 (TGL4, P36165); Lysophosphatidic acid:oleoyl-CoA acyltransferase 1 (LOA1, Q06508); Lipase 5 (TGL5, Q12043); CDP-diacylglycerol--glycerol-3-phosphate 3-phosphatidyltransferase (PGS1, P25578); Phosphatidate cytidylyltransferase, mitochondrial (TAM41, P53230); Phosphatidylglycerophosphatase GEP4, mitochondrial (GEP4, P38812); Protein UPS1, mitochondrial (UPS1, Q05776); Mitochondrial distribution and morphology protein 34 (MDM34, P53083); Phosphatidate cytidylyltransferase (CDS1, P38221); Mitochondrial distribution and morphology protein 35 (MDM35, O60200); Maintenance of mitochondrial morphology protein 1 (MMM1, P41800); Mitochondrial distribution and morphology protein 10 (MDM10, P18409); Mitochondrial distribution and morphology protein 12 (MDM12, Q92328); Cardiolipin synthase (CMP-forming) (CRD1, Q07560); lipase Cldp1 (CENPK1137D_3078, N1P9W4); transacylase Taz1p (CENPK1137D_1833, N1NWI7)

Metabolites:
(2E)-Hexadecenoyl-CoA; 1-MLCL(0:0/16:0/16:0/16:0); 1-palmitoylglycerol 3-phosphate; 2-MLCL(16:0/16:0/16:0/0:0); CDP-DG(10:0/16:1(9Z)); CDP-DG(18:1(11Z)/22:0); CL(10:0/16:1(9Z)/18:1(11Z)/22:0); Coenzyme A; Cytidine monophosphate; Cytidine triphosphate; Glycerol 3-phosphate; Glycerone phosphate; Hydrogen Ion; NADP; NADPH; PA(10:0/16:1(9Z)); PG(16:0/16:0); PGP(16:0/16:0); Palmityl-CoA; Phosphate; Pyrophosphate; Water

Summary:
The biosynthesis of cardiolipin (CL) begins in the endoplasmic reticulum. Glycerone phosphate interacts with an NADPH resulting in the release of NADP and glycerol 3-phosphate. Glycerol 3-phosphate reacts with glycerol-3-phosphate O-acyltransferase resulting in the release of 1-acyl-sn-glycerol 3-phosphate (lysophosphatidic acid or LysoPA). The resulting compound reacts with an acyl-CoA via lysophosphatidate acyltransferase, resulting in the release of a phosphatidic acid (PA or 1,2-diacyl-sn-glycerol 3-phosphate). Phosphatidic acid is transported to the mitochondrial outer membrane. Once in, it gets transported into the mitochondrial inner membrane. The phosphatidic acid reacts with cytidine triphosphate through a phosphatidate cytidyltransferase resulting in the release of a CDP-diacylglycerol (CDP-DG). The resulting compound reacts with a glycerol 3-phosphate through a CDP-diacylglycerol-glycerol-3-phosphate 3-phosphatidyltransferase resulting in the release of cytidine monophosphate and phosphatidylglycerophosphate (PGP). PGP reacts with phosphatidylglycerophosphatase GEP4 resulting in the release of phosphatidylglycerol (PG). PG reacts with a CDP-DG through a cardiolipin synthase resulting in the release of CL and cytidine monophosphate. Cardiolipin remodelling begins with the removal of an acyl chain to form 1-monolysocardiolipin (1-MLCL) via the lipase Cld1p. This is followed by the enzyme Taz1p transferring an acyl chain from a phospholipid (e.g. phosphatidylcholine) to reform cardiolipin.

References:
PMID 8196651, PMID 7961476, PMID 15210723, PMID 7476212, PMID 8789261, PMID 9169874, PMID 11544256, PMID 8196765, PMID 24374639, PMID 7608137, PMID 1332308, PMID 8972579, PMID 8203164

Pathway: Cardiolipin Biosynthesis CL(10:0/16:1(9Z)/18:1(11Z)/22:0) (SMP0004734, PW005532)